SRR9220358.asm1 (Gibbons-Lab/2021_microbiome_course_data): Fatty Acid Degradation
Organism: an organism or community that the file does not name
8 reactions and 11 genes.
The model file names no subsystems; reactions are grouped by the subsystem or pathway that their identifiers have in BiGG, VMH, KEGG or MetaCyc, so a group may be only a fragment of its pathway.

1. Acyl-CoA dehydrogenase (butanoyl-CoA), EC 1.3.1.44, 1.3.1.9, 1.3.99.2
   Crotonoyl-CoA + H+ + NADH → Butanoyl-CoA + NAD+  (cytosol)
   Genes: k141_62_77

2. Acyl-CoA dehydrogenase (hexanoyl-CoA), EC 1.3.1.44
   H+ + Trans-Hex-2-enoyl-CoA + NADH ⇌ Hexanoyl-CoA (n-C6:0CoA) + NAD+  (cytosol)
   Genes: k141_62_77 or k141_69_284

3. Acyl-CoA dehydrogenase (octanoyl-CoA), EC 1.3.99.3
   NAD+ + Octanoyl-CoA (n-C8:0CoA) ⇌ H+ + NADH + Trans-Oct-2-enoyl-CoA  (cytosol)
   Genes: k141_62_77 or k141_69_284

4. Fatty acid  CoA ligase  tetradecanoate
   ATP + CoA + Tetradecanoate (n-C14:0) → AMP + Diphosphate + Tetradecanoyl-CoA (n-C14:0CoA)  (cytosol)
   Genes: k141_131_14 or k141_36_83 or k141_53_131 or k141_79_160 or k141_79_300

5. Acyl-CoA dehydrogenase (tetradecanoyl-CoA), EC 1.3.99.3
   NAD+ + Tetradecanoyl-CoA (n-C14:0CoA) ⇌ H+ + NADH + Trans-Tetradec-2-enoyl-CoA  (cytosol)
   Genes: k141_62_77 or k141_69_284

6. 3 hydroxyacyl CoA dehydratase  3 hydroxybutanoyl CoA
   (S)-3-Hydroxybutanoyl-CoA ⇌ (R)-3-Hydroxybutyryl-CoA  (cytosol)
   Genes: k141_122_95 or k141_53_105

7. R hydroxy acyl CoA thioesterase  C40
   (R)-3-Hydroxybutyryl-CoA + H2O → (R)-3-Hydroxybutanoate + CoA + H+  (cytosol)
   Genes: k141_69_51

8. HBCH
   (S)-3-Hydroxybutanoyl-CoA + 4 H+ → Crotonyl-CoA + H2O  (cytosol)
   Genes: k141_62_80